One subsystem of Lactobacillus_SEED_model (BioSystemsUM/merlinv4_paper), a genome-scale metabolic model of Lactiplantibacillus plantarum WCFS1: 11 reactions and 7 genes.
The model file names no subsystems; reactions are grouped by the subsystem or pathway that their identifiers have in BiGG, VMH, KEGG or MetaCyc, so a group may be only a fragment of its pathway.

1. ATP:pantothenate 4'-phosphotransferase, EC 2.7.1.33
   ATP + PAN <-> ADP + H+ + 4-phosphopantothenate  (cytosol_0)
   Genes: lp_0913 or lp_0913

2. 4 Phosphopantothenate L cysteine ligase, EC 6.3.2.5
   CTP + L-Cysteine + 4-phosphopantothenate -> PPi + CMP + 2 H+ + (R)-4'-Phosphopantothenoyl-L-cysteine  (cytosol_0)
   Genes: lp_1614

3. ATP:pantothenate 4'-phosphotransferase, EC 2.7.1.33
   ATP + N-Pantothenoylcysteine <-> ADP + H+ + (R)-4'-Phosphopantothenoyl-L-cysteine  (cytosol_0)
   Genes: lp_0913

4. N-[(R)-4'-Phosphopantothenoyl]-L-cysteine carboxy-lyase, EC 4.1.1.36
   H+ + (R)-4'-Phosphopantothenoyl-L-cysteine -> CO2 + Phosphopantetheine  (cytosol_0)
   Genes: lp_1614 and lp_1614

5. ATP:pantetheine-4'-phosphate adenylyltransferase, EC 2.7.7.3
   ATP + Phosphopantetheine <-> PPi + Dephospho-CoA  (cytosol_0)
   Genes: lp_2133

6. ATP:dephospho-CoA 3'-phosphotransferase, EC 2.7.1.24
   ATP + Dephospho-CoA -> ADP + CoA + H+  (cytosol_0)
   Genes: lp_1510

7. ATP:pantothenate 4'-phosphotransferase, EC 2.7.1.33, 2.7.1.34
   ATP + Pantetheine <-> ADP + H+ + Phosphopantetheine  (cytosol_0)
   Genes: lp_0913

8. [Acyl-carrier-protein] 4'-pantetheine-phosphohydrolase, EC 3.1.4.14
   apo-ACP + Phosphopantetheine + 2 H+ -> H2O + ACP  (cytosol_0)
   Genes: unknown gene

9. 4 Phosphopantothenate L cysteine ligase, EC 6.3.2.5, 6.3.2.51
   ATP + L-Cysteine + 4-phosphopantothenate -> PPi + AMP + 2 H+ + (R)-4'-Phosphopantothenoyl-L-cysteine  (cytosol_0)
   Genes: lp_1614

10. Pantoate NADP plus 2 oxidoreductase, EC 1.1.1.169
   NADP + Pantoate <-> NADPH + H+ + 2-Dehydropantoate  (cytosol_0)
   Genes: (lp_2788 or lp_2532) or (lp_2532 or lp_2788)

11. 5 10 Methylenetetrahydrofolate 3 methyl 2 oxobutanoate hydroxymethyltransferase, EC 2.1.2.11
   H2O + 3-Methyl-2-oxobutanoate + 5-10-Methylenetetrahydrofolate <-> Tetrahydrofolate + 2-Dehydropantoate  (cytosol_0)
   Genes: lp_2720

Subsystem: Pantothenate and CoA biosynthesis